One subsystem of Path2Models BMID000000142029, a genome-scale metabolic model of Shewanella baltica (strain OS678): 23 reactions and 4451 genes (part 4 of 7).
The model assigns no subsystems; reactions are grouped by the KEGG pathway of their KEGG reaction, so a group may be only a fragment of its pathway. Arrows are two-way because the pipeline did not curate directions.

(continued) or MetaCyc_GJDB_12_MONOMER_1993 or MetaCyc_GJDB_12_MONOMER_1994 or MetaCyc_GJDB_12_MONOMER_1995 or MetaCyc_GJDB_12_MONOMER_1996 or MetaCyc_GJDB_12_MONOMER_1997 or MetaCyc_GJDB_12_MONOMER_1998 or MetaCyc_GJDB_12_MONOMER_1999 or MetaCyc_GJDB_12_MONOMER_2000 or MetaCyc_GJDB_12_MONOMER_2001 or MetaCyc_GJDB_12_MONOMER_2002 or MetaCyc_GJDB_12_MONOMER_2003 or MetaCyc_GJDB_12_MONOMER_2004 or MetaCyc_GJDB_12_MONOMER_2005 or MetaCyc_GJDB_12_MONOMER_2006 or MetaCyc_GJDB_12_MONOMER_2007 or MetaCyc_GJDB_12_MONOMER_2008 or MetaCyc_GJDB_12_MONOMER_2009 or MetaCyc_GJDB_12_MONOMER_2010 or MetaCyc_GJDB_12_MONOMER_2011 or MetaCyc_GJDB_12_MONOMER_2012 or MetaCyc_GJDB_12_MONOMER_2013 or MetaCyc_GJDB_12_MONOMER_2014 or MetaCyc_GJDB_12_MONOMER_2015 or MetaCyc_GJDB_12_MONOMER_2016 or MetaCyc_GJDB_12_MONOMER_2017 or MetaCyc_GJDB_12_MONOMER_2018 or MetaCyc_GJDB_12_MONOMER_2019 or MetaCyc_GJDB_12_MONOMER_2020 or MetaCyc_GJDB_12_MONOMER_2021 or MetaCyc_GJDB_12_MONOMER_2022 or MetaCyc_GJDB_12_MONOMER_2023 or MetaCyc_GJDB_12_MONOMER_2024 or MetaCyc_GJDB_12_MONOMER_2025 or MetaCyc_GJDB_12_MONOMER_2026 or MetaCyc_GJDB_12_MONOMER_2027 or MetaCyc_GJDB_12_MONOMER_2028 or MetaCyc_GJDB_12_MONOMER_2029 or MetaCyc_GJDB_12_MONOMER_2030 or MetaCyc_GJDB_12_MONOMER_2031 or MetaCyc_GJDB_12_MONOMER_2032 or MetaCyc_GJDB_12_MONOMER_2033 or MetaCyc_GJDB_12_MONOMER_2034 or MetaCyc_GJDB_12_MONOMER_2035 or MetaCyc_GJDB_12_MONOMER_2036 or MetaCyc_GJDB_12_MONOMER_2037 or MetaCyc_GJDB_12_MONOMER_2038 or MetaCyc_GJDB_12_MONOMER_2039 or MetaCyc_GJDB_12_MONOMER_2040 or MetaCyc_GJDB_12_MONOMER_2041 or MetaCyc_GJDB_12_MONOMER_2042 or MetaCyc_GJDB_12_MONOMER_2043 or MetaCyc_GJDB_12_MONOMER_2044 or MetaCyc_GJDB_12_MONOMER_2045 or MetaCyc_GJDB_12_MONOMER_2046 or MetaCyc_GJDB_12_MONOMER_2047 or MetaCyc_GJDB_12_MONOMER_2048 or MetaCyc_GJDB_12_MONOMER_2049 or MetaCyc_GJDB_12_MONOMER_2050 or MetaCyc_GJDB_12_MONOMER_2051 or MetaCyc_GJDB_12_MONOMER_2052 or MetaCyc_GJDB_12_MONOMER_2053 or MetaCyc_GJDB_12_MONOMER_2054 or MetaCyc_GJDB_12_MONOMER_2055 or MetaCyc_GJDB_12_MONOMER_2056 or MetaCyc_GJDB_12_MONOMER_2057 or MetaCyc_GJDB_12_MONOMER_2058 or MetaCyc_GJDB_12_MONOMER_2059 or MetaCyc_GJDB_12_MONOMER_2060 or MetaCyc_GJDB_12_MONOMER_2061 or MetaCyc_GJDB_12_MONOMER_2062 or MetaCyc_GJDB_12_MONOMER_2063 or MetaCyc_GJDB_12_MONOMER_2064 or MetaCyc_GJDB_12_MONOMER_2065 or MetaCyc_GJDB_12_MONOMER_2066 or MetaCyc_GJDB_12_MONOMER_2067 or MetaCyc_GJDB_12_MONOMER_2068 or MetaCyc_GJDB_12_MONOMER_2069 or MetaCyc_GJDB_12_MONOMER_2070 or MetaCyc_GJDB_12_MONOMER_2071 or MetaCyc_GJDB_12_MONOMER_2072 or MetaCyc_GJDB_12_MONOMER_2073 or MetaCyc_GJDB_12_MONOMER_2074 or MetaCyc_GJDB_12_MONOMER_2075 or MetaCyc_GJDB_12_MONOMER_2076 or MetaCyc_GJDB_12_MONOMER_2077 or MetaCyc_GJDB_12_MONOMER_2078 or MetaCyc_GJDB_12_MONOMER_2079 or MetaCyc_GJDB_12_MONOMER_2080 or MetaCyc_GJDB_12_MONOMER_2081 or MetaCyc_GJDB_12_MONOMER_2082 or MetaCyc_GJDB_12_MONOMER_2083 or MetaCyc_GJDB_12_MONOMER_2084 or MetaCyc_GJDB_12_MONOMER_2085 or MetaCyc_GJDB_12_MONOMER_2086 or MetaCyc_GJDB_12_MONOMER_2087 or MetaCyc_GJDB_12_MONOMER_2088 or MetaCyc_GJDB_12_MONOMER_2089 or MetaCyc_GJDB_12_MONOMER_2090 or MetaCyc_GJDB_12_MONOMER_2091 or MetaCyc_GJDB_12_MONOMER_2092 or MetaCyc_GJDB_12_MONOMER_2093 or MetaCyc_GJDB_12_MONOMER_2094 or MetaCyc_GJDB_12_MONOMER_2095 or MetaCyc_GJDB_12_MONOMER_2096 or MetaCyc_GJDB_12_MONOMER_2097 or MetaCyc_GJDB_12_MONOMER_2098 or MetaCyc_GJDB_12_MONOMER_2099 or MetaCyc_GJDB_12_MONOMER_2100 or MetaCyc_GJDB_12_MONOMER_2101 or MetaCyc_GJDB_12_MONOMER_2102 or MetaCyc_GJDB_12_MONOMER_2103 or MetaCyc_GJDB_12_MONOMER_2104 or MetaCyc_GJDB_12_MONOMER_2105 or MetaCyc_GJDB_12_MONOMER_2106 or MetaCyc_GJDB_12_MONOMER_2107 or MetaCyc_GJDB_12_MONOMER_2108 or MetaCyc_GJDB_12_MONOMER_2109 or MetaCyc_GJDB_12_MONOMER_2110 or MetaCyc_GJDB_12_MONOMER_2111 or MetaCyc_GJDB_12_MONOMER_2112 or MetaCyc_GJDB_12_MONOMER_2113 or MetaCyc_GJDB_12_MONOMER_2114 or MetaCyc_GJDB_12_MONOMER_2115 or MetaCyc_GJDB_12_MONOMER_2116 or MetaCyc_GJDB_12_MONOMER_2117 or MetaCyc_GJDB_12_MONOMER_2118 or MetaCyc_GJDB_12_MONOMER_2119 or MetaCyc_GJDB_12_MONOMER_2120 or MetaCyc_GJDB_12_MONOMER_2121 or MetaCyc_GJDB_12_MONOMER_2122 or MetaCyc_GJDB_12_MONOMER_2123 or MetaCyc_GJDB_12_MONOMER_2124 or MetaCyc_GJDB_12_MONOMER_2125 or MetaCyc_GJDB_12_MONOMER_2126 or MetaCyc_GJDB_12_MONOMER_2127 or MetaCyc_GJDB_12_MONOMER_2128 or MetaCyc_GJDB_12_MONOMER_2129 or MetaCyc_GJDB_12_MONOMER_2130 or MetaCyc_GJDB_12_MONOMER_2131 or MetaCyc_GJDB_12_MONOMER_2132 or MetaCyc_GJDB_12_MONOMER_2133 or MetaCyc_GJDB_12_MONOMER_2134 or MetaCyc_GJDB_12_MONOMER_2135 or MetaCyc_GJDB_12_MONOMER_2136 or MetaCyc_GJDB_12_MONOMER_2137 or MetaCyc_GJDB_12_MONOMER_2138 or MetaCyc_GJDB_12_MONOMER_2139 or MetaCyc_GJDB_12_MONOMER_2140 or MetaCyc_GJDB_12_MONOMER_2141 or MetaCyc_GJDB_12_MONOMER_2142 or MetaCyc_GJDB_12_MONOMER_2143 or MetaCyc_GJDB_12_MONOMER_2144 or MetaCyc_GJDB_12_MONOMER_2145 or MetaCyc_GJDB_12_MONOMER_2146 or MetaCyc_GJDB_12_MONOMER_2147 or MetaCyc_GJDB_12_MONOMER_2148 or MetaCyc_GJDB_12_MONOMER_2149 or MetaCyc_GJDB_12_MONOMER_2150 or MetaCyc_GJDB_12_MONOMER_2151 or MetaCyc_GJDB_12_MONOMER_2152 or MetaCyc_GJDB_12_MONOMER_2153 or MetaCyc_GJDB_12_MONOMER_2154 or MetaCyc_GJDB_12_MONOMER_2155 or MetaCyc_GJDB_12_MONOMER_2156 or MetaCyc_GJDB_12_MONOMER_2157 or MetaCyc_GJDB_12_MONOMER_2158 or MetaCyc_GJDB_12_MONOMER_2159 or MetaCyc_GJDB_12_MONOMER_2160 or MetaCyc_GJDB_12_MONOMER_2161 or MetaCyc_GJDB_12_MONOMER_2162 or MetaCyc_GJDB_12_MONOMER_2163 or MetaCyc_GJDB_12_MONOMER_2164 or MetaCyc_GJDB_12_MONOMER_2165 or MetaCyc_GJDB_12_MONOMER_2166 or MetaCyc_GJDB_12_MONOMER_2167 or MetaCyc_GJDB_12_MONOMER_2168 or MetaCyc_GJDB_12_MONOMER_2169 or MetaCyc_GJDB_12_MONOMER_2170 or MetaCyc_GJDB_12_MONOMER_2171 or MetaCyc_GJDB_12_MONOMER_2172 or MetaCyc_GJDB_12_MONOMER_2173 or MetaCyc_GJDB_12_MONOMER_2174 or MetaCyc_GJDB_12_MONOMER_2175 or MetaCyc_GJDB_12_MONOMER_2176 or MetaCyc_GJDB_12_MONOMER_2177 or MetaCyc_GJDB_12_MONOMER_2178 or MetaCyc_GJDB_12_MONOMER_2179 or MetaCyc_GJDB_12_MONOMER_2180 or MetaCyc_GJDB_12_MONOMER_2181 or MetaCyc_GJDB_12_MONOMER_2182 or MetaCyc_GJDB_12_MONOMER_2183 or MetaCyc_GJDB_12_MONOMER_2184 or MetaCyc_GJDB_12_MONOMER_2185 or MetaCyc_GJDB_12_MONOMER_2186 or MetaCyc_GJDB_12_MONOMER_2187 or MetaCyc_GJDB_12_MONOMER_2188 or MetaCyc_GJDB_12_MONOMER_2189 or MetaCyc_GJDB_12_MONOMER_2190 or MetaCyc_GJDB_12_MONOMER_2191 or MetaCyc_GJDB_12_MONOMER_2192 or MetaCyc_GJDB_12_MONOMER_2193 or MetaCyc_GJDB_12_MONOMER_2194 or MetaCyc_GJDB_12_MONOMER_2195 or MetaCyc_GJDB_12_MONOMER_2196 or MetaCyc_GJDB_12_MONOMER_2197 or MetaCyc_GJDB_12_MONOMER_2198 or MetaCyc_GJDB_12_MONOMER_2199 or MetaCyc_GJDB_12_MONOMER_2200 or MetaCyc_GJDB_12_MONOMER_2201 or MetaCyc_GJDB_12_MONOMER_2202 or MetaCyc_GJDB_12_MONOMER_2203 or MetaCyc_GJDB_12_MONOMER_2204 or MetaCyc_GJDB_12_MONOMER_2205 or MetaCyc_GJDB_12_MONOMER_2206 or MetaCyc_GJDB_12_MONOMER_2207 or MetaCyc_GJDB_12_MONOMER_2208 or MetaCyc_GJDB_12_MONOMER_2209 or MetaCyc_GJDB_12_MONOMER_2210 or MetaCyc_GJDB_12_MONOMER_2211 or MetaCyc_GJDB_12_MONOMER_2212 or MetaCyc_GJDB_12_MONOMER_2213 or MetaCyc_GJDB_12_MONOMER_2214 or MetaCyc_GJDB_12_MONOMER_2215 or MetaCyc_GJDB_12_MONOMER_2216 or MetaCyc_GJDB_12_MONOMER_2217 or MetaCyc_GJDB_12_MONOMER_2218 or MetaCyc_GJDB_12_MONOMER_2219 or MetaCyc_GJDB_12_MONOMER_2220 or MetaCyc_GJDB_12_MONOMER_2221 or MetaCyc_GJDB_12_MONOMER_2222 or MetaCyc_GJDB_12_MONOMER_2223 or MetaCyc_GJDB_12_MONOMER_2224 or MetaCyc_GJDB_12_MONOMER_2225 or MetaCyc_GJDB_12_MONOMER_2226 or MetaCyc_GJDB_12_MONOMER_2227 or MetaCyc_GJDB_12_MONOMER_2228 or MetaCyc_GJDB_12_MONOMER_2229 or MetaCyc_GJDB_12_MONOMER_2230 or MetaCyc_GJDB_12_MONOMER_2231 or MetaCyc_GJDB_12_MONOMER_2232 or MetaCyc_GJDB_12_MONOMER_2233 or MetaCyc_GJDB_12_MONOMER_2234 or MetaCyc_GJDB_12_MONOMER_2235 or MetaCyc_GJDB_12_MONOMER_2236 or MetaCyc_GJDB_12_MONOMER_2237 or MetaCyc_GJDB_12_MONOMER_2238 or MetaCyc_GJDB_12_MONOMER_2239 or MetaCyc_GJDB_12_MONOMER_2240 or MetaCyc_GJDB_12_MONOMER_2241 or MetaCyc_GJDB_12_MONOMER_2242 or MetaCyc_GJDB_12_MONOMER_2243 or MetaCyc_GJDB_12_MONOMER_2244 or MetaCyc_GJDB_12_MONOMER_2245 or MetaCyc_GJDB_12_MONOMER_2246 or MetaCyc_GJDB_12_MONOMER_2247 or MetaCyc_GJDB_12_MONOMER_2248 or MetaCyc_GJDB_12_MONOMER_2249 or MetaCyc_GJDB_12_MONOMER_2250 or MetaCyc_GJDB_12_MONOMER_2251 or MetaCyc_GJDB_12_MONOMER_2252 or MetaCyc_GJDB_12_MONOMER_2253 or MetaCyc_GJDB_12_MONOMER_2254 or MetaCyc_GJDB_12_MONOMER_2255 or MetaCyc_GJDB_12_MONOMER_2256 or MetaCyc_GJDB_12_MONOMER_2257 or MetaCyc_GJDB_12_MONOMER_2258 or MetaCyc_GJDB_12_MONOMER_2259 or MetaCyc_GJDB_12_MONOMER_2260 or MetaCyc_GJDB_12_MONOMER_2261 or MetaCyc_GJDB_12_MONOMER_2262 or MetaCyc_GJDB_12_MONOMER_2263 or MetaCyc_GJDB_12_MONOMER_2264 or MetaCyc_GJDB_12_MONOMER_2265 or MetaCyc_GJDB_12_MONOMER_2266 or MetaCyc_GJDB_12_MONOMER_2267 or MetaCyc_GJDB_12_MONOMER_2268 or MetaCyc_GJDB_12_MONOMER_2269 or MetaCyc_GJDB_12_MONOMER_2270 or MetaCyc_GJDB_12_MONOMER_2271 or MetaCyc_GJDB_12_MONOMER_2272 or MetaCyc_GJDB_12_MONOMER_2273 or MetaCyc_GJDB_12_MONOMER_2274 or MetaCyc_GJDB_12_MONOMER_2275 or MetaCyc_GJDB_12_MONOMER_2276 or MetaCyc_GJDB_12_MONOMER_2277 or MetaCyc_GJDB_12_MONOMER_2278 or MetaCyc_GJDB_12_MONOMER_2279 or MetaCyc_GJDB_12_MONOMER_2280 or MetaCyc_GJDB_12_MONOMER_2281 or MetaCyc_GJDB_12_MONOMER_2282 or MetaCyc_GJDB_12_MONOMER_2283 or MetaCyc_GJDB_12_MONOMER_2284 or MetaCyc_GJDB_12_MONOMER_2285 or MetaCyc_GJDB_12_MONOMER_2286 or MetaCyc_GJDB_12_MONOMER_2287 or MetaCyc_GJDB_12_MONOMER_2288 or MetaCyc_GJDB_12_MONOMER_2289 or MetaCyc_GJDB_12_MONOMER_2290 or MetaCyc_GJDB_12_MONOMER_2291 or MetaCyc_GJDB_12_MONOMER_2292 or MetaCyc_GJDB_12_MONOMER_2293 or MetaCyc_GJDB_12_MONOMER_2294 or MetaCyc_GJDB_12_MONOMER_2295 or MetaCyc_GJDB_12_MONOMER_2296 or MetaCyc_GJDB_12_MONOMER_2297 or MetaCyc_GJDB_12_MONOMER_2298 or MetaCyc_GJDB_12_MONOMER_2299 or MetaCyc_GJDB_12_MONOMER_2300 or MetaCyc_GJDB_12_MONOMER_2301 or MetaCyc_GJDB_12_MONOMER_2302 or MetaCyc_GJDB_12_MONOMER_2303 or MetaCyc_GJDB_12_MONOMER_2304 or MetaCyc_GJDB_12_MONOMER_2305 or MetaCyc_GJDB_12_MONOMER_2306 or MetaCyc_GJDB_12_MONOMER_2307 or MetaCyc_GJDB_12_MONOMER_2308 or MetaCyc_GJDB_12_MONOMER_2309 or MetaCyc_GJDB_12_MONOMER_2310 or MetaCyc_GJDB_12_MONOMER_2311 or MetaCyc_GJDB_12_MONOMER_2312 or MetaCyc_GJDB_12_MONOMER_2313 or MetaCyc_GJDB_12_MONOMER_2314 or MetaCyc_GJDB_12_MONOMER_2315 or MetaCyc_GJDB_12_MONOMER_2316 or MetaCyc_GJDB_12_MONOMER_2317 or MetaCyc_GJDB_12_MONOMER_2318 or MetaCyc_GJDB_12_MONOMER_2319 or MetaCyc_GJDB_12_MONOMER_2320 or MetaCyc_GJDB_12_MONOMER_2321 or MetaCyc_GJDB_12_MONOMER_2322 or MetaCyc_GJDB_12_MONOMER_2323 or MetaCyc_GJDB_12_MONOMER_2324 or MetaCyc_GJDB_12_MONOMER_2325 or MetaCyc_GJDB_12_MONOMER_2326 or MetaCyc_GJDB_12_MONOMER_2327 or MetaCyc_GJDB_12_MONOMER_2328 or MetaCyc_GJDB_12_MONOMER_2329 or MetaCyc_GJDB_12_MONOMER_2330 or MetaCyc_GJDB_12_MONOMER_2331 or MetaCyc_GJDB_12_MONOMER_2332 or MetaCyc_GJDB_12_MONOMER_2333 or MetaCyc_GJDB_12_MONOMER_2334 or MetaCyc_GJDB_12_MONOMER_2335 or MetaCyc_GJDB_12_MONOMER_2336 or MetaCyc_GJDB_12_MONOMER_2337 or MetaCyc_GJDB_12_MONOMER_2338 or MetaCyc_GJDB_12_MONOMER_2339 or MetaCyc_GJDB_12_MONOMER_2340 or MetaCyc_GJDB_12_MONOMER_2341 or MetaCyc_GJDB_12_MONOMER_2342 or MetaCyc_GJDB_12_MONOMER_2343 or MetaCyc_GJDB_12_MONOMER_2344 or MetaCyc_GJDB_12_MONOMER_2345 or MetaCyc_GJDB_12_MONOMER_2346 or MetaCyc_GJDB_12_MONOMER_2347 or MetaCyc_GJDB_12_MONOMER_2348 or MetaCyc_GJDB_12_MONOMER_2349 or MetaCyc_GJDB_12_MONOMER_2350 or MetaCyc_GJDB_12_MONOMER_2351 or MetaCyc_GJDB_12_MONOMER_2352 or MetaCyc_GJDB_12_MONOMER_2353 or MetaCyc_GJDB_12_MONOMER_2354 or MetaCyc_GJDB_12_MONOMER_2355 or MetaCyc_GJDB_12_MONOMER_2356 or MetaCyc_GJDB_12_MONOMER_2357 or MetaCyc_GJDB_12_MONOMER_2358 or MetaCyc_GJDB_12_MONOMER_2359 or MetaCyc_GJDB_12_MONOMER_2360 or MetaCyc_GJDB_12_MONOMER_2361 or MetaCyc_GJDB_12_MONOMER_2362 or MetaCyc_GJDB_12_MONOMER_2363 or MetaCyc_GJDB_12_MONOMER_2364 or MetaCyc_GJDB_12_MONOMER_2365 or MetaCyc_GJDB_12_MONOMER_2366 or MetaCyc_GJDB_12_MONOMER_2367 or MetaCyc_GJDB_12_MONOMER_2368 or MetaCyc_GJDB_12_MONOMER_2369 or MetaCyc_GJDB_12_MONOMER_2370 or MetaCyc_GJDB_12_MONOMER_2371 or MetaCyc_GJDB_12_MONOMER_2372 or MetaCyc_GJDB_12_MONOMER_2373 or MetaCyc_GJDB_12_MONOMER_2374 or MetaCyc_GJDB_12_MONOMER_2375 or MetaCyc_GJDB_12_MONOMER_2376 or MetaCyc_GJDB_12_MONOMER_2377 or MetaCyc_GJDB_12_MONOMER_2378 or MetaCyc_GJDB_12_MONOMER_2379 or MetaCyc_GJDB_12_MONOMER_2380 or MetaCyc_GJDB_12_MONOMER_2381 or MetaCyc_GJDB_12_MONOMER_2382 or MetaCyc_GJDB_12_MONOMER_2383 or MetaCyc_GJDB_12_MONOMER_2384 or MetaCyc_GJDB_12_MONOMER_2385 or MetaCyc_GJDB_12_MONOMER_2386 or MetaCyc_GJDB_12_MONOMER_2387 or MetaCyc_GJDB_12_MONOMER_2388 or MetaCyc_GJDB_12_MONOMER_2389 or MetaCyc_GJDB_12_MONOMER_2390 or MetaCyc_GJDB_12_MONOMER_2391 or MetaCyc_GJDB_12_MONOMER_2392 or MetaCyc_GJDB_12_MONOMER_2393 or MetaCyc_GJDB_12_MONOMER_2394 or MetaCyc_GJDB_12_MONOMER_2395 or MetaCyc_GJDB_12_MONOMER_2396 or MetaCyc_GJDB_12_MONOMER_2397 or MetaCyc_GJDB_12_MONOMER_2398 or MetaCyc_GJDB_12_MONOMER_2399 or MetaCyc_GJDB_12_MONOMER_2400 or MetaCyc_GJDB_12_MONOMER_2401 or MetaCyc_GJDB_12_MONOMER_2402 or MetaCyc_GJDB_12_MONOMER_2403 or MetaCyc_GJDB_12_MONOMER_2404 or MetaCyc_GJDB_12_MONOMER_2405 or MetaCyc_GJDB_12_MONOMER_2406 or MetaCyc_GJDB_12_MONOMER_2407 or MetaCyc_GJDB_12_MONOMER_2408 or MetaCyc_GJDB_12_MONOMER_2409 or MetaCyc_GJDB_12_MONOMER_2410 or MetaCyc_GJDB_12_MONOMER_2411 or MetaCyc_GJDB_12_MONOMER_2412 or MetaCyc_GJDB_12_MONOMER_2413 or MetaCyc_GJDB_12_MONOMER_2414 or MetaCyc_GJDB_12_MONOMER_2415 or MetaCyc_GJDB_12_MONOMER_2416 or MetaCyc_GJDB_12_MONOMER_2417 or MetaCyc_GJDB_12_MONOMER_2418 or MetaCyc_GJDB_12_MONOMER_2419 or MetaCyc_GJDB_12_MONOMER_2420 or MetaCyc_GJDB_12_MONOMER_2421 or MetaCyc_GJDB_12_MONOMER_2422 or MetaCyc_GJDB_12_MONOMER_2423 or MetaCyc_GJDB_12_MONOMER_2424 or MetaCyc_GJDB_12_MONOMER_2425 or MetaCyc_GJDB_12_MONOMER_2426 or MetaCyc_GJDB_12_MONOMER_2427 or MetaCyc_GJDB_12_MONOMER_2428 or MetaCyc_GJDB_12_MONOMER_2429 or MetaCyc_GJDB_12_MONOMER_2430 or MetaCyc_GJDB_12_MONOMER_2431 or MetaCyc_GJDB_12_MONOMER_2432 or MetaCyc_GJDB_12_MONOMER_2433 or MetaCyc_GJDB_12_MONOMER_2434 or MetaCyc_GJDB_12_MONOMER_2435 or MetaCyc_GJDB_12_MONOMER_2436 or MetaCyc_GJDB_12_MONOMER_2437 or MetaCyc_GJDB_12_MONOMER_2438 or MetaCyc_GJDB_12_MONOMER_2439 or MetaCyc_GJDB_12_MONOMER_2440 or MetaCyc_GJDB_12_MONOMER_2441 or MetaCyc_GJDB_12_MONOMER_2442 or MetaCyc_GJDB_12_MONOMER_2443 or MetaCyc_GJDB_12_MONOMER_2444 or MetaCyc_GJDB_12_MONOMER_2445 or MetaCyc_GJDB_12_MONOMER_2446 or MetaCyc_GJDB_12_MONOMER_2447 or MetaCyc_GJDB_12_MONOMER_2448 or MetaCyc_GJDB_12_MONOMER_2449 or MetaCyc_GJDB_12_MONOMER_2450 or MetaCyc_GJDB_12_MONOMER_2451 or MetaCyc_GJDB_12_MONOMER_2452 or MetaCyc_GJDB_12_MONOMER_2453 or MetaCyc_GJDB_12_MONOMER_2454 or MetaCyc_GJDB_12_MONOMER_2455 or MetaCyc_GJDB_12_MONOMER_2456 or MetaCyc_GJDB_12_MONOMER_2457 or MetaCyc_GJDB_12_MONOMER_2458 or MetaCyc_GJDB_12_MONOMER_2459 or MetaCyc_GJDB_12_MONOMER_2460 or MetaCyc_GJDB_12_MONOMER_2461 or MetaCyc_GJDB_12_MONOMER_2462 or MetaCyc_GJDB_12_MONOMER_2463 or MetaCyc_GJDB_12_MONOMER_2464 or MetaCyc_GJDB_12_MONOMER_2465 or MetaCyc_GJDB_12_MONOMER_2466 or MetaCyc_GJDB_12_MONOMER_2467 or MetaCyc_GJDB_12_MONOMER_2468 or MetaCyc_GJDB_12_MONOMER_2469 or MetaCyc_GJDB_12_MONOMER_2470 or MetaCyc_GJDB_12_MONOMER_2471 or MetaCyc_GJDB_12_MONOMER_2472 or MetaCyc_GJDB_12_MONOMER_2473 or MetaCyc_GJDB_12_MONOMER_2474 or MetaCyc_GJDB_12_MONOMER_2475 or MetaCyc_GJDB_12_MONOMER_2476 or MetaCyc_GJDB_12_MONOMER_2477 or MetaCyc_GJDB_12_MONOMER_2478 or MetaCyc_GJDB_12_MONOMER_2479 or MetaCyc_GJDB_12_MONOMER_2480 or MetaCyc_GJDB_12_MONOMER_2481 or MetaCyc_GJDB_12_MONOMER_2482 or MetaCyc_GJDB_12_MONOMER_2483 or MetaCyc_GJDB_12_MONOMER_2484 or MetaCyc_GJDB_12_MONOMER_2485 or MetaCyc_GJDB_12_MONOMER_2486 or MetaCyc_GJDB_12_MONOMER_2487 or MetaCyc_GJDB_12_MONOMER_2488 or MetaCyc_GJDB_12_MONOMER_2489 or MetaCyc_GJDB_12_MONOMER_2490 or MetaCyc_GJDB_12_MONOMER_2491 or MetaCyc_GJDB_12_MONOMER_2492 or MetaCyc_GJDB_12_MONOMER_2493 or MetaCyc_GJDB_12_MONOMER_2494 or MetaCyc_GJDB_12_MONOMER_2495 or MetaCyc_GJDB_12_MONOMER_2496 or MetaCyc_GJDB_12_MONOMER_2497 or MetaCyc_GJDB_12_MONOMER_2498 or MetaCyc_GJDB_12_MONOMER_2499 or MetaCyc_GJDB_12_MONOMER_2500 or MetaCyc_GJDB_12_MONOMER_2501 or MetaCyc_GJDB_12_MONOMER_2502 or MetaCyc_GJDB_12_MONOMER_2503 or MetaCyc_GJDB_12_MONOMER_2504 or MetaCyc_GJDB_12_MONOMER_2505 or MetaCyc_GJDB_12_MONOMER_2506 or MetaCyc_GJDB_12_MONOMER_2507 or MetaCyc_GJDB_12_MONOMER_2508 or MetaCyc_GJDB_12_MONOMER_2509 or MetaCyc_GJDB_12_MONOMER_2510 or MetaCyc_GJDB_12_MONOMER_2511 or MetaCyc_GJDB_12_MONOMER_2512 or MetaCyc_GJDB_12_MONOMER_2513 or MetaCyc_GJDB_12_MONOMER_2514 or MetaCyc_GJDB_12_MONOMER_2515 or MetaCyc_GJDB_12_MONOMER_2516 or MetaCyc_GJDB_12_MONOMER_2517 or MetaCyc_GJDB_12_MONOMER_2518 or MetaCyc_GJDB_12_MONOMER_2519 or MetaCyc_GJDB_12_MONOMER_2520 or MetaCyc_GJDB_12_MONOMER_2521 or MetaCyc_GJDB_12_MONOMER_2522 or MetaCyc_GJDB_12_MONOMER_2523 or MetaCyc_GJDB_12_MONOMER_2524 or MetaCyc_GJDB_12_MONOMER_2525 or MetaCyc_GJDB_12_MONOMER_2526 or MetaCyc_GJDB_12_MONOMER_2527 or MetaCyc_GJDB_12_MONOMER_2528 or MetaCyc_GJDB_12_MONOMER_2529 or MetaCyc_GJDB_12_MONOMER_2530 or MetaCyc_GJDB_12_MONOMER_2531 or MetaCyc_GJDB_12_MONOMER_2532 or MetaCyc_GJDB_12_MONOMER_2533 or MetaCyc_GJDB_12_MONOMER_2534 or MetaCyc_GJDB_12_MONOMER_2535 or MetaCyc_GJDB_12_MONOMER_2536 or MetaCyc_GJDB_12_MONOMER_2537 or MetaCyc_GJDB_12_MONOMER_2538 or MetaCyc_GJDB_12_MONOMER_2539 or MetaCyc_GJDB_12_MONOMER_2540 or MetaCyc_GJDB_12_MONOMER_2541 or MetaCyc_GJDB_12_MONOMER_2542 or MetaCyc_GJDB_12_MONOMER_2543 or MetaCyc_GJDB_12_MONOMER_2544 or MetaCyc_GJDB_12_MONOMER_2545 or MetaCyc_GJDB_12_MONOMER_2546 or MetaCyc_GJDB_12_MONOMER_2547 or MetaCyc_GJDB_12_MONOMER_2548 or MetaCyc_GJDB_12_MONOMER_2549 or MetaCyc_GJDB_12_MONOMER_2550 or MetaCyc_GJDB_12_MONOMER_2551 or MetaCyc_GJDB_12_MONOMER_2552 or MetaCyc_GJDB_12_MONOMER_2553 or MetaCyc_GJDB_12_MONOMER_2554 or MetaCyc_GJDB_12_MONOMER_2555 or MetaCyc_GJDB_12_MONOMER_2556 or MetaCyc_GJDB_12_MONOMER_2557 or MetaCyc_GJDB_12_MONOMER_2558 or MetaCyc_GJDB_12_MONOMER_2559 or MetaCyc_GJDB_12_MONOMER_2560 or MetaCyc_GJDB_12_MONOMER_2561 or MetaCyc_GJDB_12_MONOMER_2562 or MetaCyc_GJDB_12_MONOMER_2563 or MetaCyc_GJDB_12_MONOMER_2564 or MetaCyc_GJDB_12_MONOMER_2565 or MetaCyc_GJDB_12_MONOMER_2566 or MetaCyc_GJDB_12_MONOMER_2567 or MetaCyc_GJDB_12_MONOMER_2568 or MetaCyc_GJDB_12_MONOMER_2569 or MetaCyc_GJDB_12_MONOMER_2570 or MetaCyc_GJDB_12_MONOMER_2571 or MetaCyc_GJDB_12_MONOMER_2572 or MetaCyc_GJDB_12_MONOMER_2573 or MetaCyc_GJDB_12_MONOMER_2574 or MetaCyc_GJDB_12_MONOMER_2575 or MetaCyc_GJDB_12_MONOMER_2576 or MetaCyc_GJDB_12_MONOMER_2577 or MetaCyc_GJDB_12_MONOMER_2578 or MetaCyc_GJDB_12_MONOMER_2579 or MetaCyc_GJDB_12_MONOMER_2580 or MetaCyc_GJDB_12_MONOMER_2581 or MetaCyc_GJDB_12_MONOMER_2582 or MetaCyc_GJDB_12_MONOMER_2583 or MetaCyc_GJDB_12_MONOMER_2584 or MetaCyc_GJDB_12_MONOMER_2585 or MetaCyc_GJDB_12_MONOMER_2586 or MetaCyc_GJDB_12_MONOMER_2587 or MetaCyc_GJDB_12_MONOMER_2588 or MetaCyc_GJDB_12_MONOMER_2589 or MetaCyc_GJDB_12_MONOMER_2590 or MetaCyc_GJDB_12_MONOMER_2591 or MetaCyc_GJDB_12_MONOMER_2592 or MetaCyc_GJDB_12_MONOMER_2593 or MetaCyc_GJDB_12_MONOMER_2594 or MetaCyc_GJDB_12_MONOMER_2595 or MetaCyc_GJDB_12_MONOMER_2596 or MetaCyc_GJDB_12_MONOMER_2597 or MetaCyc_GJDB_12_MONOMER_2598 or MetaCyc_GJDB_12_MONOMER_2599 or MetaCyc_GJDB_12_MONOMER_2600 or MetaCyc_GJDB_12_MONOMER_2601 or MetaCyc_GJDB_12_MONOMER_2602 or MetaCyc_GJDB_12_MONOMER_2603 or MetaCyc_GJDB_12_MONOMER_2604 or MetaCyc_GJDB_12_MONOMER_2605 or MetaCyc_GJDB_12_MONOMER_2606 or MetaCyc_GJDB_12_MONOMER_2607 or MetaCyc_GJDB_12_MONOMER_2608 or MetaCyc_GJDB_12_MONOMER_2609 or MetaCyc_GJDB_12_MONOMER_2610 or MetaCyc_GJDB_12_MONOMER_2611 or MetaCyc_GJDB_12_MONOMER_2612 or MetaCyc_GJDB_12_MONOMER_2613 or MetaCyc_GJDB_12_MONOMER_2614 or MetaCyc_GJDB_12_MONOMER_2615 or MetaCyc_GJDB_12_MONOMER_2616

Subsystem: Aminoacyl-tRNA biosynthesis